Fatty acid synthesis in Acinetobacter lwoffii NCTC 5866 (part 1 of 2)
Subsystem of AGORA2 Acinetobacter lwoffii NCTC 5866, a genome-scale metabolic model of Acinetobacter lwoffii NCTC 5866, version 2.01. It holds 136 reactions and 30 genes.

- 10-methyl-trans-undec-2-enoyl-ACP + proton + Nicotinamide adenine dinucleotide - reduced => 10-methyl-undecanoyl-ACP + Nicotinamide adenine dinucleotide in the cytosol. 10-methyl-trans-undec-2-enoyl-ACPNAD+ oxidoreductase (A-specific) (EC 1.3.1.9), encoded by P800_RS10465.
- 10-methyl-undecanoyl-ACP + proton + Malonyl-[acyl-carrier protein] => 12-methyl-3-oxo-tridecanoyl-ACP + acyl carrier protein + Carbon dioxide in the cytosol. 10-methyl-undecanoyl-ACPmalonyl-[acyl-carrier-protein] C-acyltransferase (decarboxylating) (EC 2.3.1.41), encoded by P800_RS06850 and unknown gene.
- 12-methyl-3-oxo-tridecanoyl-ACP + proton + Nicotinamide adenine dinucleotide phosphate - reduced <=> 12-methyl-3-hydroxy-tridecanoyl-ACP + Nicotinamide adenine dinucleotide phosphate in the cytosol. 12-methyl-3-oxo-tridecanoyl-ACPNADP+ oxidoreductase (EC 1.1.1.100), encoded by P800_RS01595 or P800_RS06500 or P800_RS10235 or P800_RS00445 or P800_RS04750 or P800_RS13925.
- acyl carrier protein + Carbon dioxide + Water + Myristoyl-ACP (n-C14:0ACP) + 2 Nicotinamide adenine dinucleotide phosphate => Dodecanoyl-ACP (n-C12:0ACP) + 3 proton + Malonyl-[acyl-carrier protein] + 2 Nicotinamide adenine dinucleotide phosphate - reduced in the cytosol. Fatty-acyl-ACP synthase (n-C14:0ACP), reversed, no gene assigned.
- Dodecanoyl-ACP (n-C12:0ACP) + proton + Malonyl-[acyl-carrier protein] => 3-Oxotetradecanoyl-[acyl-carrier protein] + acyl carrier protein + Carbon dioxide in the cytosol. 3-oxoacyl-[acyl-carrier-protein] synthase (n-C14:0) (EC 2.3.1.41), encoded by (P800_RS06850 and unknown gene) or P800_RS00490.
- 3-Oxotetradecanoyl-[acyl-carrier protein] + proton + Nicotinamide adenine dinucleotide phosphate - reduced <=> (R)-3-Hydroxytetradecanoyl-[acyl-carrier protein] + Nicotinamide adenine dinucleotide phosphate in the cytosol. 3-oxoacyl-[acyl-carrier-protein] reductase (n-C14:0) (EC 1.1.1.100), encoded by P800_RS04750 or P800_RS00445 or P800_RS13925 or P800_RS01595 or P800_RS10235 or P800_RS06500.
- (R)-3-Hydroxytetradecanoyl-[acyl-carrier protein] => Water + trans-Tetradec-2-enoyl-[acyl-carrier protein] in the cytosol. 3-hydroxyacyl-[acyl-carrier-protein] dehydratase (n-C14:0) (EC 4.2.1.59), no gene assigned.
- proton + Nicotinamide adenine dinucleotide - reduced + trans-Tetradec-2-enoyl-[acyl-carrier protein] => Myristoyl-ACP (n-C14:0ACP) + Nicotinamide adenine dinucleotide in the cytosol. enoyl-[acyl-carrier-protein] reductase (NADH) (n-C14:0) (EC 1.3.1.9), encoded by P800_RS10465.
- proton + Malonyl-[acyl-carrier protein] + Myristoyl-ACP (n-C14:0ACP) => 3-Oxohexadecanoyl-[acyl-carrier protein] + acyl carrier protein + Carbon dioxide in the cytosol. 3-oxoacyl-[acyl-carrier-protein] synthase (n-C16:0) (EC 2.3.1.41), encoded by (unknown gene and P800_RS06850) or P800_RS00490.
- 3-Oxohexadecanoyl-[acyl-carrier protein] + proton + Nicotinamide adenine dinucleotide phosphate - reduced <=> R-3-hydroxypalmitoyl-[acyl-carrier protein] + Nicotinamide adenine dinucleotide phosphate in the cytosol. 3-oxoacyl-[acyl-carrier-protein] reductase (n-C16:0) (EC 1.1.1.100), encoded by P800_RS06500 or P800_RS10235 or P800_RS01595 or P800_RS13925 or P800_RS00445 or P800_RS04750.
- proton + Malonyl-[acyl-carrier protein] + Octanoyl-ACP (n-C8:0ACP) => 3-Oxodecanoyl-[acyl-carrier protein] + acyl carrier protein + Carbon dioxide in the cytosol. 3-oxoacyl-[acyl-carrier-protein] synthase (n-C10:0) (EC 2.3.1.41), encoded by (unknown gene and P800_RS06850) or P800_RS00490.
- 3-Oxodecanoyl-[acyl-carrier protein] + proton + Nicotinamide adenine dinucleotide phosphate - reduced <=> (R)-3-Hydroxydecanoyl-[acyl-carrier protein] + Nicotinamide adenine dinucleotide phosphate in the cytosol. 3-oxoacyl-[acyl-carrier-protein] reductase (n-C10:0) (EC 1.1.1.100), encoded by P800_RS04750 or P800_RS00445 or P800_RS13925 or P800_RS01595 or P800_RS10235 or P800_RS06500.
- (R)-3-Hydroxydecanoyl-[acyl-carrier protein] => Water + trans-Dec-2-enoyl-[acyl-carrier protein] in the cytosol. 3-hydroxyacyl-[acyl-carrier-protein] dehydratase (n-C10:0) (EC 4.2.1.59), no gene assigned.
- proton + Nicotinamide adenine dinucleotide - reduced + trans-Dec-2-enoyl-[acyl-carrier protein] => Decanoyl-ACP (n-C10:0ACP) + Nicotinamide adenine dinucleotide in the cytosol. enoyl-[acyl-carrier-protein] reductase (NADH) (n-C10:0) (EC 1.3.1.9), encoded by P800_RS10465.
- Decanoyl-ACP (n-C10:0ACP) + proton + Malonyl-[acyl-carrier protein] => 3-Oxododecanoyl-[acyl-carrier protein] + acyl carrier protein + Carbon dioxide in the cytosol. 3-oxoacyl-[acyl-carrier-protein] synthase (n-C12:0) (EC 2.3.1.41), encoded by (unknown gene and P800_RS06850) or P800_RS00490.
- 3-Oxododecanoyl-[acyl-carrier protein] + proton + Nicotinamide adenine dinucleotide phosphate - reduced <=> (R)-3-Hydroxydodecanoyl-[acyl-carrier protein] + Nicotinamide adenine dinucleotide phosphate in the cytosol. 3-oxoacyl-[acyl-carrier-protein] reductase (n-C12:0) (EC 1.1.1.100), encoded by P800_RS00445 or P800_RS04750 or P800_RS13925 or P800_RS01595 or P800_RS06500 or P800_RS10235.
- (R)-3-Hydroxydodecanoyl-[acyl-carrier protein] => Water + trans-Dodec-2-enoyl-[acyl-carrier protein] in the cytosol. 3-hydroxyacyl-[acyl-carrier-protein] dehydratase (n-C12:0) (EC 4.2.1.59), no gene assigned.
- proton + Nicotinamide adenine dinucleotide - reduced + trans-Dodec-2-enoyl-[acyl-carrier protein] => Dodecanoyl-ACP (n-C12:0ACP) + Nicotinamide adenine dinucleotide in the cytosol. enoyl-[acyl-carrier-protein] reductase (NADH) (n-C12:0) (EC 1.3.1.9), encoded by P800_RS10465.
- 10-methyl-dodecanoyl-ACP + proton + Malonyl-[acyl-carrier protein] => 12-methyl-3-oxo-tetra-decanoyl-ACP + acyl carrier protein + Carbon dioxide in the cytosol. 10-methyl-dodecanoyl-ACPmalonyl-[acyl-carrier-protein] C-acyltransferase (decarboxylating) (EC 2.3.1.41), encoded by unknown gene and P800_RS06850.
- 12-methyl-3-oxo-tetra-decanoyl-ACP + proton + Nicotinamide adenine dinucleotide phosphate - reduced <=> 12-methyl-3-hydroxy-tetra-decanoyl-ACP + Nicotinamide adenine dinucleotide phosphate in the cytosol. 12-methyl-3-oxo-tetra-decanoyl-ACPNADP+ oxidoreductase (EC 1.1.1.100), encoded by P800_RS13925 or P800_RS04750 or P800_RS00445 or P800_RS10235 or P800_RS06500 or P800_RS01595.
- 12-methyl-3-hydroxy-tetra-decanoyl-ACP => 12-methyl-trans-tetra-dec-2-enoyl-ACP + Water in the cytosol. 12-methyl-3-hydroxy-tetra-decanoyl-ACP hydro-lyase (EC 4.2.1.59), no gene assigned.
- 12-methyl-trans-tetra-dec-2-enoyl-ACP + proton + Nicotinamide adenine dinucleotide - reduced => 12-methyl-tetra-decanoyl-ACP + Nicotinamide adenine dinucleotide in the cytosol. 12-methyl-trans-tetra-dec-2-enoyl-ACPNAD+ oxidoreductase (A-specific) (EC 1.3.1.9), encoded by P800_RS10465.
- 12-methyl-tetra-decanoyl-ACP + proton + Malonyl-[acyl-carrier protein] => 14-methyl-3-oxo-hexa-decanoyl-ACP + acyl carrier protein + Carbon dioxide in the cytosol. 12-methyl-tetra-decanoyl-ACPmalonyl-[acyl-carrier-protein] C-acyltransferase (decarboxylating) (EC 2.3.1.41), encoded by P800_RS06850 and unknown gene.
- 14-methyl-3-oxo-hexa-decanoyl-ACP + proton + Nicotinamide adenine dinucleotide phosphate - reduced <=> 14-methyl-3-hydroxy-hexa-decanoyl-ACP + Nicotinamide adenine dinucleotide phosphate in the cytosol. 14-methyl-3-oxo-hexa-decanoyl-ACPNADP+ oxidoreductase (EC 1.1.1.100), encoded by P800_RS04750 or P800_RS00445 or P800_RS13925 or P800_RS01595 or P800_RS06500 or P800_RS10235.
- 14-methyl-3-hydroxy-hexa-decanoyl-ACP => 14-methyl-trans-hexa-dec-2-enoyl-ACP + Water in the cytosol. 14-methyl-3-hydroxy-hexa-decanoyl-ACP hydro-lyase (EC 4.2.1.59), no gene assigned.
- 14-methyl-trans-hexa-dec-2-enoyl-ACP + proton + Nicotinamide adenine dinucleotide - reduced => 14-methyl-hexa-decanoyl-ACP + Nicotinamide adenine dinucleotide in the cytosol. 14-methyl-trans-hexa-dec-2-enoyl-ACPNAD+ oxidoreductase (A-specific) (EC 1.3.1.9), encoded by P800_RS10465.
- 11-methyl-dodecanoyl-ACP + proton + Malonyl-[acyl-carrier protein] => 13-methyl-3-oxo-tetra-decanoyl-ACP + acyl carrier protein + Carbon dioxide in the cytosol. 11-methyl-dodecanoyl-ACPmalonyl-[acyl-carrier-protein] C-acyltransferase (decarboxylating) (EC 2.3.1.41), encoded by unknown gene and P800_RS06850.
- 13-methyl-3-oxo-tetra-decanoyl-ACP + proton + Nicotinamide adenine dinucleotide phosphate - reduced <=> 13-methyl-3-hydroxy-tetra-decanoyl-ACP + Nicotinamide adenine dinucleotide phosphate in the cytosol. 13-methyl-3-oxo-tetra-decanoyl-ACPNADP+ oxidoreductase (EC 1.1.1.100), encoded by P800_RS01595 or P800_RS06500 or P800_RS10235 or P800_RS04750 or P800_RS00445 or P800_RS13925.
- 13-methyl-3-hydroxy-tetra-decanoyl-ACP => 13-methyl-trans-tetra-dec-2-enoyl-ACP + Water in the cytosol. 13-methyl-3-hydroxy-tetra-decanoyl-ACP hydro-lyase (EC 4.2.1.59), no gene assigned.
- 13-methyl-trans-tetra-dec-2-enoyl-ACP + proton + Nicotinamide adenine dinucleotide - reduced => 13-methyl-tetra-decanoyl-ACP + Nicotinamide adenine dinucleotide in the cytosol. 13-methyl-trans-tetra-dec-2-enoyl-ACPNAD+ oxidoreductase (A-specific) (EC 1.3.1.9), encoded by P800_RS10465.
- 13-methyl-tetra-decanoyl-ACP + proton + Malonyl-[acyl-carrier protein] => 15-methyl-3-oxo-hexa-decanoyl-ACP + acyl carrier protein + Carbon dioxide in the cytosol. 13-methyl-tetra-decanoyl-ACPmalonyl-[acyl-carrier-protein] C-acyltransferase (decarboxylating) (EC 2.3.1.41), encoded by unknown gene and P800_RS06850.
- 15-methyl-3-oxo-hexa-decanoyl-ACP + proton + Nicotinamide adenine dinucleotide phosphate - reduced <=> 15-methyl-3-hydroxy-hexa-decanoyl-ACP + Nicotinamide adenine dinucleotide phosphate in the cytosol. 15-methyl-3-oxo-hexa-decanoyl-ACPNADP+ oxidoreductase (EC 1.1.1.100), encoded by P800_RS13925 or P800_RS04750 or P800_RS00445 or P800_RS10235 or P800_RS06500 or P800_RS01595.
- 15-methyl-3-hydroxy-hexa-decanoyl-ACP => 15-methyl-trans-hexa-dec-2-enoyl-ACP + Water in the cytosol. 15-methyl-3-hydroxy-hexa-decanoyl-ACP hydro-lyase (EC 4.2.1.59), no gene assigned.
- 15-methyl-trans-hexa-dec-2-enoyl-ACP + proton + Nicotinamide adenine dinucleotide - reduced => 15-methyl-hexa-decanoyl-ACP + Nicotinamide adenine dinucleotide in the cytosol. 15-methyl-trans-hexa-dec-2-enoyl-ACPNAD+ oxidoreductase (A-specific) (EC 1.3.1.9), encoded by P800_RS10465.
- 12-methyl-tridecanoyl-ACP + proton + Malonyl-[acyl-carrier protein] => 14-methyl-3-oxo-pentadecanoyl-ACP + acyl carrier protein + Carbon dioxide in the cytosol. 12-methyl-tridecanoyl-ACPmalonyl-[acyl-carrier-protein] C-acyltransferase (decarboxylating) (EC 2.3.1.41), encoded by unknown gene and P800_RS06850.
- 14-methyl-3-oxo-pentadecanoyl-ACP + proton + Nicotinamide adenine dinucleotide phosphate - reduced <=> 14-methyl-3-hydroxy-pentadecanoyl-ACP + Nicotinamide adenine dinucleotide phosphate in the cytosol. 14-methyl-3-oxo-pentadecanoyl-ACPNADP+ oxidoreductase (EC 1.1.1.100), encoded by P800_RS01595 or P800_RS10235 or P800_RS06500 or P800_RS04750 or P800_RS00445 or P800_RS13925.
- proton + Malonyl-[acyl-carrier protein] + Palmitoyl-ACP (n-C16:0ACP) => 3-Oxooctadecanoyl-[acyl-carrier protein] + acyl carrier protein + Carbon dioxide in the cytosol. 3-oxoacyl-[acyl-carrier-protein] synthase (n-C18:0) (EC 2.3.1.41), encoded by unknown gene and P800_RS06850.
- 3-Oxooctadecanoyl-[acyl-carrier protein] + proton + Nicotinamide adenine dinucleotide phosphate - reduced <=> (R)-3-Hydroxyoctadecanoyl-[acyl-carrier protein] + Nicotinamide adenine dinucleotide phosphate in the cytosol. 3-oxoacyl-[acyl-carrier-protein] reductase (n-C18:0) (EC 1.1.1.100), encoded by P800_RS00445 or P800_RS04750 or P800_RS13925 or P800_RS01595 or P800_RS10235 or P800_RS06500.
- (R)-3-Hydroxyoctadecanoyl-[acyl-carrier protein] => Water + trans-octadec-2-enoyl-[acyl-carrier protein] in the cytosol. 3-hydroxyacyl-[acyl-carrier-protein] dehydratase (n-C18:0) (EC 4.2.1.59), no gene assigned.
- proton + Nicotinamide adenine dinucleotide - reduced + trans-octadec-2-enoyl-[acyl-carrier protein] => Nicotinamide adenine dinucleotide + Octadecanoyl-ACP (n-C18:0ACP) in the cytosol. enoyl-[acyl-carrier-protein] reductase (NADH) (n-C18:0) (EC 1.3.1.9), encoded by P800_RS10465.
- 2-methylpropionyl-ACP,isobutyryl-ACP + proton + Malonyl-[acyl-carrier protein] => 4-methyl-3-oxo-pentanoyl-ACP + acyl carrier protein + Carbon dioxide in the cytosol. 2-methylpropionyl-ACPmalonyl-[acyl-carrier-protein] C-acyltransferase (decarboxylating) (EC 2.3.1.41), encoded by unknown gene and P800_RS06850.
- 4-methyl-3-oxo-pentanoyl-ACP + proton + Nicotinamide adenine dinucleotide phosphate - reduced <=> 4-methyl-3-hydroxy-pentanoyl-ACP + Nicotinamide adenine dinucleotide phosphate in the cytosol. 4-methyl-3-oxo-pentanoyl-ACPNADP+ oxidoreductase (EC 1.1.1.100), encoded by P800_RS10235 or P800_RS06500 or P800_RS01595 or P800_RS13925 or P800_RS04750 or P800_RS00445.
- 3-methylbutanoyl-ACP,isovaleryl-ACP + proton + Malonyl-[acyl-carrier protein] => 5-methyl-3-oxo-hexanoyl-ACP + acyl carrier protein + Carbon dioxide in the cytosol. 3-methylbutanoyl-ACPmalonyl-[acyl-carrier-protein] C-acyltransferase (decarboxylating) (EC 2.3.1.41), encoded by unknown gene and P800_RS06850.
- 5-methyl-3-oxo-hexanoyl-ACP + proton + Nicotinamide adenine dinucleotide phosphate - reduced <=> 5-methyl-3-hydroxy-hexanoyl-ACP + Nicotinamide adenine dinucleotide phosphate in the cytosol. 5-methyl-3-oxo-hexanoyl-ACPNADP+ oxidoreductase (EC 1.1.1.100), encoded by P800_RS01595 or P800_RS10235 or P800_RS06500 or P800_RS04750 or P800_RS00445 or P800_RS13925.
- 5-methyl-3-hydroxy-hexanoyl-ACP => 5-methyl-trans-hex-2-enoyl-ACP + Water in the cytosol. 5-methyl-3-hydroxy-hexanoyl-ACP hydro-lyase (EC 4.2.1.59), no gene assigned.
- 5-methyl-trans-hex-2-enoyl-ACP + proton + Nicotinamide adenine dinucleotide - reduced => 5-methyl-hexanoyl-ACP + Nicotinamide adenine dinucleotide in the cytosol. 5-methyl-trans-hex-2-enoyl-ACPNAD+ oxidoreductase (A-specific) (EC 1.3.1.9), encoded by P800_RS10465.
- 5-methyl-hexanoyl-ACP + proton + Malonyl-[acyl-carrier protein] => 7-methyl-3-oxo-octanoyl-ACP + acyl carrier protein + Carbon dioxide in the cytosol. 5-methyl-hexanoyl-ACPmalonyl-[acyl-carrier-protein] C-acyltransferase (decarboxylating) (EC 2.3.1.41), encoded by unknown gene and P800_RS06850.
- 7-methyl-3-oxo-octanoyl-ACP + proton + Nicotinamide adenine dinucleotide phosphate - reduced <=> 7-methyl-3-hydroxy-octanoyl-ACP + Nicotinamide adenine dinucleotide phosphate in the cytosol. 7-methyl-3-oxo-octanoyl-ACPNADP+ oxidoreductase (EC 1.1.1.100), encoded by P800_RS01595 or P800_RS10235 or P800_RS06500 or P800_RS04750 or P800_RS00445 or P800_RS13925.
- 7-methyl-3-hydroxy-octanoyl-ACP => 7-methyl-trans-oct-2-enoyl-ACP + Water in the cytosol. 7-methyl-3-hydroxy-octanoyl-ACP hydro-lyase (EC 4.2.1.59), no gene assigned.
- 7-methyl-trans-oct-2-enoyl-ACP + proton + Nicotinamide adenine dinucleotide - reduced => 7-methyl-octanoyl-ACP + Nicotinamide adenine dinucleotide in the cytosol. 7-methyl-trans-oct-2-enoyl-ACPNAD+ oxidoreductase (A-specific) (EC 1.3.1.9), encoded by P800_RS10465.
- 7-methyl-octanoyl-ACP + proton + Malonyl-[acyl-carrier protein] => 9-methyl-3-oxo-decanoyl-ACP + acyl carrier protein + Carbon dioxide in the cytosol. 7-methyl-octanoyl-ACPmalonyl-[acyl-carrier-protein] C-acyltransferase (decarboxylating) (EC 2.3.1.41), encoded by unknown gene and P800_RS06850.
- 9-methyl-3-oxo-decanoyl-ACP + proton + Nicotinamide adenine dinucleotide phosphate - reduced <=> 9-methyl-3-hydroxy-decanoyl-ACP + Nicotinamide adenine dinucleotide phosphate in the cytosol. 9-methyl-3-oxo-decanoyl-ACPNADP+ oxidoreductase (EC 1.1.1.100), encoded by P800_RS10235 or P800_RS06500 or P800_RS01595 or P800_RS13925 or P800_RS00445 or P800_RS04750.
- 9-methyl-3-hydroxy-decanoyl-ACP => 9-methyl-trans-dec-2-enoyl-ACP + Water in the cytosol. 9-methyl-3-hydroxy-decanoyl-ACP hydro-lyase (EC 4.2.1.59), no gene assigned.
- 9-methyl-trans-dec-2-enoyl-ACP + proton + Nicotinamide adenine dinucleotide - reduced => 9-methyl-decanoyl-ACP + Nicotinamide adenine dinucleotide in the cytosol. 9-methyl-trans-dec-2-enoyl-ACPNAD+ oxidoreductase (A-specific) (EC 1.3.1.9), encoded by P800_RS10465.
- 9-methyl-decanoyl-ACP + proton + Malonyl-[acyl-carrier protein] => 11-methyl-3-oxo-dodecanoyl-ACP + acyl carrier protein + Carbon dioxide in the cytosol. 9-methyl-decanoyl-ACPmalonyl-[acyl-carrier-protein] C-acyltransferase (decarboxylating) (EC 2.3.1.41), encoded by P800_RS06850 and unknown gene.
- 11-methyl-3-oxo-dodecanoyl-ACP + proton + Nicotinamide adenine dinucleotide phosphate - reduced <=> 11-methyl-3-hydroxy-dodecanoyl-ACP + Nicotinamide adenine dinucleotide phosphate in the cytosol. 11-methyl-3-oxo-dodecanoyl-ACPNADP+ oxidoreductase (EC 1.1.1.100), encoded by P800_RS06500 or P800_RS10235 or P800_RS01595 or P800_RS13925 or P800_RS04750 or P800_RS00445.
- 11-methyl-3-hydroxy-dodecanoyl-ACP => 11-methyl-trans-dodec-2-enoyl-ACP + Water in the cytosol. 11-methyl-3-hydroxy-dodecanoyl-ACP hydro-lyase (EC 4.2.1.59), no gene assigned.
- 11-methyl-trans-dodec-2-enoyl-ACP + proton + Nicotinamide adenine dinucleotide - reduced => 11-methyl-dodecanoyl-ACP + Nicotinamide adenine dinucleotide in the cytosol. 11-methyl-trans-dodec-2-enoyl-ACPNAD+ oxidoreductase (A-specific) (EC 1.3.1.9), encoded by P800_RS10465.
- 2-methylbutanoyl-ACP,2-methylbutyryl-ACP + proton + Malonyl-[acyl-carrier protein] => 4-methyl-3-oxo-hexanoyl-ACP + acyl carrier protein + Carbon dioxide in the cytosol. 4-methyl-3-oxo-hexanoyl-ACPmalonyl-[acyl-carrier-protein] C-acyltransferase (decarboxylating) (EC 2.3.1.41), encoded by unknown gene and P800_RS06850.
- 4-methyl-3-oxo-hexanoyl-ACP + proton + Nicotinamide adenine dinucleotide phosphate - reduced <=> 4-methyl-3-hydroxy-hexanoyl-ACP + Nicotinamide adenine dinucleotide phosphate in the cytosol. 4-methyl-3-oxo-hexanoyl-ACPNADP+ oxidoreductase (EC 1.1.1.100), encoded by P800_RS13925 or P800_RS00445 or P800_RS04750 or P800_RS10235 or P800_RS06500 or P800_RS01595.
- 4-methyl-3-hydroxy-hexanoyl-ACP => 4-methyl-trans-hex-2-enoyl-ACP + Water in the cytosol. 4-methyl-3-hydroxy-hexanoyl-ACP hydro-lyase (EC 4.2.1.59), no gene assigned.
- 4-methyl-trans-hex-2-enoyl-ACP + proton + Nicotinamide adenine dinucleotide - reduced => 4-methyl-hexanoyl-ACP + Nicotinamide adenine dinucleotide in the cytosol. 4-methyl-trans-hex-2-enoyl-ACPNAD+ oxidoreductase (A-specific) (EC 1.3.1.9), encoded by P800_RS10465.
- 4-methyl-hexanoyl-ACP + proton + Malonyl-[acyl-carrier protein] => 6-methyl-3-oxo-octanoyl-ACP + acyl carrier protein + Carbon dioxide in the cytosol. 4-methyl-hexanoyl-ACPmalonyl-[acyl-carrier-protein] C-acyltransferase (decarboxylating) (EC 2.3.1.41), encoded by P800_RS06850 and unknown gene.
- 6-methyl-3-oxo-octanoyl-ACP + proton + Nicotinamide adenine dinucleotide phosphate - reduced <=> 6-methyl-3-hydroxy-octanoyl-ACP + Nicotinamide adenine dinucleotide phosphate in the cytosol. 6-methyl-3-oxo-octanoyl-ACPNADP+ oxidoreductase (EC 1.1.1.100), encoded by P800_RS06500 or P800_RS10235 or P800_RS01595 or P800_RS13925 or P800_RS04750 or P800_RS00445.
- 6-methyl-3-hydroxy-octanoyl-ACP => 6-methyl-trans-oct-2-enoyl-ACP + Water in the cytosol. 6-methyl-3-hydroxy-octanoyl-ACP hydro-lyase (EC 4.2.1.59), no gene assigned.
- 6-methyl-trans-oct-2-enoyl-ACP + proton + Nicotinamide adenine dinucleotide - reduced => 6-methyl-octanoyl-ACP + Nicotinamide adenine dinucleotide in the cytosol. 6-methyl-trans-oct-2-enoyl-ACPNAD+ oxidoreductase (A-specific) (EC 1.3.1.9), encoded by P800_RS10465.
- 6-methyl-octanoyl-ACP + proton + Malonyl-[acyl-carrier protein] => 8-methyl-3-oxo-decanoyl-ACP + acyl carrier protein + Carbon dioxide in the cytosol. 6-methyl-octanoyl-ACPmalonyl-[acyl-carrier-protein] C-acyltransferase (decarboxylating) (EC 2.3.1.41), encoded by P800_RS06850 and unknown gene.
- 8-methyl-3-oxo-decanoyl-ACP + proton + Nicotinamide adenine dinucleotide phosphate - reduced <=> 8-methyl-3-hydroxy-decanoyl-ACP + Nicotinamide adenine dinucleotide phosphate in the cytosol. 8-methyl-3-oxo-decanoyl-ACPNADP+ oxidoreductase (EC 1.1.1.100), encoded by P800_RS06500 or P800_RS10235 or P800_RS01595 or P800_RS13925 or P800_RS00445 or P800_RS04750.
- 8-methyl-3-hydroxy-decanoyl-ACP => 8-methyl-trans-dec-2-enoyl-ACP + Water in the cytosol. 8-methyl-3-hydroxy-decanoyl-ACP hydro-lyase (EC 4.2.1.59), no gene assigned.